One subsystem of 1307428.4 (emmamglass/Bacterial_Pathogens_GENRE_Database), a genome-scale metabolic model of Fusobacterium nucleatum subsp. nucleatum ChDC F316: 8 reactions and 12 genes.
The model file names no subsystems; reactions are grouped by the subsystem or pathway that their identifiers have in BiGG, VMH, KEGG or MetaCyc, so a group may be only a fragment of its pathway.
Identifiers like ssif:AL483_04090 are KEGG genes, often of other species, which seem to stand in for this genome's matching genes.

reaction | equation | compartment | EC | gene rule | PMID
Glyoxalase Ii | (R)-S-Lactoylglutathione + H2O <=> GSH + D-Lactate + H+ | cytosol | 3.1.2.6 | ssif:AL483_04090 or haxi:HAALTHF_35130n or fnu:FN1162 | -
(R)-S-Lactoylglutathione methylglyoxal-lyase (isomerizing) | (R)-S-Lactoylglutathione <=> 2-Oxopropanal + GSH | cytosol | 4.4.1.5 | fnu:FN1050 or fnu:FN0356 | -
D-Lactate Dehydrogenase | NAD + D-Lactate <=> NADH + Pyruvate + H+ | cytosol | 1.1.1.28 | fnu:FN0511 or fnu:FN0487 | -
NTP:pyruvate O2-phosphotransferase | NTP + Pyruvate <=> NDP + Phosphoenolpyruvate + H+ | cytosol | 2.7.1.40 | fnu:FN1765 | -
Pyruvate Formate Lyase | CoA + Pyruvate <=> Acetyl-CoA + Formate | cytosol | 2.3.1.54 | fnu:FN0262 | -
Acetyl-CoA:propanoate CoA-transferase | Acetyl-CoA + Propionate <=> Propionyl-CoA + Acetate | cytosol | 2.8.3.1 | fnu:FN0814 | -
Ppdk | ATP + Phosphate + Pyruvate => PPi + AMP + Phosphoenolpyruvate + 2 H+ | cytosol | 2.7.9.1 | fnu:FN0796 | -
Oxaloacetate Carboxy-Lyase (Pyruvate-Forming) | Oxaloacetate + H+ => CO2 + Pyruvate | cytosol | 1.1.1.38, 1.1.1.40, 4.1.1.112 | fnu:FN1376 | -

Genes: ssif:AL483_04090, haxi:HAALTHF_35130n, fnu:FN1162, fnu:FN0511, fnu:FN0487, fnu:FN1050, fnu:FN0356, fnu:FN1765, fnu:FN0814, fnu:FN1376, fnu:FN0262, fnu:FN0796

Subsystem: Pyruvate metabolism